# Biosynthesis of secondary metabolites - Salmonella bongori NCTC 12419 (part 2 of 3)
KEGG pathway sbg01110
Organism: Salmonella bongori NCTC 12419 (Prokaryotes > Bacteria > Enterobacteria > Salmonella)
Derived from the reference map by orthology, which does not show that the pathway is active here.

[Threonine biosynthesis, aspartate => homoserine => threonine (module M00018, complete in this genome)]
4. L-Homoserine <=> O-Phospho-L-homoserine. ATP + L-Homoserine <=> ADP + O-Phospho-L-homoserine (R01771, EC 2.7.1.39). Catalysed by homoserine kinase: thrB (SBG_0002).
5. O-Phospho-L-homoserine <=> L-Threonine. O-Phospho-L-homoserine + H2O <=> L-Threonine + Orthophosphate (R01466, EC 4.2.3.1). Catalysed by threonine synthase: thrC (SBG_0003).

[Trehalose biosynthesis, D-glucose-1P => trehalose (module M00565, complete in this genome)]
1. D-Glucose 1-phosphate <=> ADP-glucose. ATP + D-Glucose 1-phosphate <=> Diphosphate + ADP-glucose (R00948, EC 2.7.7.27). Catalysed by glucose-1-phosphate adenylyltransferase: glgC (SBG_3130).
2. ADP-glucose <=> Amylose. ADP-glucose + Amylose <=> ADP + Amylose (R02421, EC 2.4.1.21). Catalysed by starch synthase: glgA (SBG_3129).
3. Amylose <=> Starch (R02110, EC 2.4.1.18). Catalysed by 1,4-alpha-glucan branching enzyme: glgB (SBG_3132).
4. Starch <=> Maltodextrin. Starch + n H2O <=> (n+1) Maltodextrin (R11261, EC 3.2.1.68). Catalysed by isoamylase: SBG_1377.
5. Maltodextrin <=> 1-alpha-D-[(1->4)-alpha-D-Glucosyl](n-1)-alpha-D-glucopyranoside (R01824, EC 5.4.99.15). Catalysed by (1->4)-alpha-D-glucan 1-alpha-D-glucosylmutase: SBG_1378.
6. 1-alpha-D-[(1->4)-alpha-D-Glucosyl](n-1)-alpha-D-glucopyranoside <=> alpha,alpha-Trehalose. 1-alpha-D-[(1->4)-alpha-D-Glucosyl](n-1)-alpha-D-glucopyranoside + H2O <=> alpha,alpha-Trehalose + Maltodextrin (R11256, EC 3.2.1.141). Catalysed by maltooligosyltrehalose trehalohydrolase: SBG_1379.

[Pantothenate biosynthesis, valine/L-aspartate => pantothenate (module M00119, complete in this genome)]
1. L-Valine <=> 3-Methyl-2-oxobutanoic acid. Reaction R01214 (ilvE), as in step 5 of module M00019.
2. 3-Methyl-2-oxobutanoic acid <=> 2-Dehydropantoate. 5,10-Methylenetetrahydrofolate + 3-Methyl-2-oxobutanoic acid + H2O <=> Tetrahydrofolate + 2-Dehydropantoate (R01226, EC 2.1.2.11). Catalysed by 3-methyl-2-oxobutanoate hydroxymethyltransferase: panB (SBG_0171).
3. 2-Dehydropantoate <=> (R)-Pantoate. (R)-Pantoate + NADP+ <=> 2-Dehydropantoate + NADPH + H+ (R02472, EC 1.1.1.169). Catalysed by 2-dehydropantoate 2-reductase: apbA (SBG_0380).
4. New starting compound: L-Aspartate <=> beta-Alanine. L-Aspartate <=> beta-Alanine + CO2 (R00489, EC 4.1.1.11). Catalysed by aspartate 1-decarboxylase: panD (SBG_0168).
5. (R)-Pantoate + beta-Alanine <=> Pantothenate. ATP + (R)-Pantoate + beta-Alanine <=> AMP + Diphosphate + Pantothenate (R02473, EC 6.3.2.1). Catalysed by pantoate--beta-alanine ligase: panC (SBG_0170).

[Leucine biosynthesis, 2-oxoisovalerate => 2-oxoisocaproate (module M00432, complete in this genome)]
1. 3-Methyl-2-oxobutanoic acid + Acetyl-CoA <=> alpha-Isopropylmalate. alpha-Isopropylmalate + CoA <=> Acetyl-CoA + 3-Methyl-2-oxobutanoic acid + H2O (R01213, EC 2.3.3.13). Catalysed by 2-isopropylmalate synthase: leuA (SBG_0101).
2. alpha-Isopropylmalate <=> (2R,3S)-3-Isopropylmalate. alpha-Isopropylmalate <=> 2-Isopropylmaleate + H2O (R03968, EC 4.2.1.33). Catalysed by 3-isopropylmalate/(R)-2-methylmalate dehydratase large subunit: leuC (SBG_0099); 3-isopropylmalate/(R)-2-methylmalate dehydratase small subunit: leuD (SBG_0098). Then: (2R,3S)-3-Isopropylmalate <=> 2-Isopropylmaleate + H2O (R04001, EC 4.2.1.33). Catalysed by 3-isopropylmalate/(R)-2-methylmalate dehydratase large subunit: leuC; 3-isopropylmalate/(R)-2-methylmalate dehydratase small subunit: leuD.
3. (2R,3S)-3-Isopropylmalate => 4-Methyl-2-oxopentanoate. (2R,3S)-3-Isopropylmalate + NAD+ <=> (2S)-2-Isopropyl-3-oxosuccinate + NADH + H+ (R04426, EC 1.1.1.85). Catalysed by 3-isopropylmalate dehydrogenase: leuB (SBG_0100). Then: 4-Methyl-2-oxopentanoate + CO2 <=> (2S)-2-Isopropyl-3-oxosuccinate (R01652). Non-enzymatic.

[Phenylalanine biosynthesis, chorismate => phenylpyruvate => phenylalanine (module M00024, complete in this genome)]
1. Chorismate <=> Prephenate (R01715, EC 5.4.99.5). Catalysed by chorismate mutase: aroQ (SBG_1113); chorismate mutase / prephenate dehydratase: pheA (SBG_2382); chorismate mutase / prephenate dehydrogenase: tyrA (SBG_2384).
2. Prephenate <=> Phenylpyruvate. Prephenate <=> Phenylpyruvate + H2O + CO2 (R01373, EC 4.2.1.51). Catalysed by chorismate mutase / prephenate dehydratase: pheA.
3. Phenylpyruvate <=> L-Phenylalanine. L-Phenylalanine + 2-Oxoglutarate <=> Phenylpyruvate + L-Glutamate (R00694, EC 2.6.1.1, 2.6.1.57, 2.6.1.9). Catalysed by aspartate aminotransferase: aspC (SBG_0852); histidinol-phosphate aminotransferase: hisC; aromatic-amino-acid transaminase: tyrB (SBG_3693).

[Cysteine biosynthesis, serine => cysteine (module M00021, complete in this genome)]
1. L-Serine <=> O-Acetyl-L-serine. L-Serine + Acetyl-CoA <=> O-Acetyl-L-serine + CoA (R00586, EC 2.3.1.30). Catalysed by serine O-acetyltransferase: cysE (SBG_3281).
2. O-Acetyl-L-serine + Hydrogen sulfide <=> L-Cysteine. O-Acetyl-L-serine + Hydrogen sulfide <=> L-Cysteine + Acetate (R00897, EC 2.5.1.47). Catalysed by cysteine synthase: SBG_0403, cysK (SBG_2228).

[C10-C20 isoprenoid biosynthesis, bacteria (module M00364, complete in this genome)]
1. Dimethylallyl diphosphate + Isopentenyl diphosphate <=> Geranyl diphosphate. Dimethylallyl diphosphate + Isopentenyl diphosphate <=> Diphosphate + Geranyl diphosphate (R01658, EC 2.5.1.1). Catalysed by farnesyl diphosphate synthase: ispA (SBG_0376).
2. Geranyl diphosphate + Isopentenyl diphosphate <=> trans,trans-Farnesyl diphosphate. Geranyl diphosphate + Isopentenyl diphosphate <=> Diphosphate + trans,trans-Farnesyl diphosphate (R02003, EC 2.5.1.10). Catalysed by farnesyl diphosphate synthase: ispA.
3. trans,trans-Farnesyl diphosphate + Isopentenyl diphosphate <=> Geranylgeranyl diphosphate. Reaction R02061. No gene is listed for this step.

[Lysine biosynthesis, DAP aminotransferase pathway, aspartate => lysine (module M00527, partly present)]
1. L-Aspartate <=> 4-Phospho-L-aspartate. Reaction R00480 (lysC, thrA, metL), as in step 1 of module M00018.
2. 4-Phospho-L-aspartate <=> L-Aspartate 4-semialdehyde. Reaction R02291 (asd), as in step 2 of module M00018.
3. L-Aspartate 4-semialdehyde <=> (2S,4S)-4-Hydroxy-2,3,4,5-tetrahydrodipicolinate. L-Aspartate 4-semialdehyde + Pyruvate <=> (2S,4S)-4-Hydroxy-2,3,4,5-tetrahydrodipicolinate + H2O (R10147, EC 4.3.3.7). Catalysed by 4-hydroxy-tetrahydrodipicolinate synthase: dapA (SBG_2269).
4. (2S,4S)-4-Hydroxy-2,3,4,5-tetrahydrodipicolinate <=> 2,3,4,5-Tetrahydrodipicolinate. 2,3,4,5-Tetrahydrodipicolinate + NAD+ + H2O <=> (2S,4S)-4-Hydroxy-2,3,4,5-tetrahydrodipicolinate + NADH + H+ (R04198, EC 1.17.1.8). Catalysed by 4-hydroxy-tetrahydrodipicolinate reductase: dapB (SBG_0048). Alternatively: 2,3,4,5-Tetrahydrodipicolinate + NADP+ + H2O <=> (2S,4S)-4-Hydroxy-2,3,4,5-tetrahydrodipicolinate + NADPH + H+ (R04199, EC 1.17.1.8). Catalysed by 4-hydroxy-tetrahydrodipicolinate reductase: dapB.
5. 2,3,4,5-Tetrahydrodipicolinate <=> LL-2,6-Diaminoheptanedioate. Reaction R07613. No gene is listed for this step.
6. LL-2,6-Diaminoheptanedioate <=> meso-2,6-Diaminoheptanedioate (R02735, EC 5.1.1.7). Catalysed by diaminopimelate epimerase: dapF (SBG_3481).
7. meso-2,6-Diaminoheptanedioate <=> L-Lysine. meso-2,6-Diaminoheptanedioate <=> L-Lysine + CO2 (R00451, EC 4.1.1.20). Catalysed by diaminopimelate decarboxylase: lysA (SBG_2618).

[Ornithine-ammonia cycle (module M00978, partly present)]
1. Ammonia <=> L-Glutamine. ATP + L-Glutamate + Ammonia <=> ADP + Orthophosphate + L-Glutamine (R00253, EC 6.3.1.2). Catalysed by glutamine synthetase: glnA (SBG_3531).
2. L-Glutamine <=> Carbamoyl phosphate. 2 ATP + L-Glutamine + HCO3- + H2O <=> 2 ADP + Orthophosphate + L-Glutamate + Carbamoyl phosphate (R00575, EC 6.3.5.5). Catalysed by carbamoyl-phosphate synthase large subunit: carB (SBG_0052); carbamoyl-phosphate synthase small subunit: carA (SBG_0051).
3. Carbamoyl phosphate <=> L-Citrulline. Carbamoyl phosphate + L-Ornithine <=> Orthophosphate + L-Citrulline (R01398, EC 2.1.3.3). Catalysed by ornithine carbamoyltransferase: SBG_3885, SBG_3889.
4. L-Citrulline <=> N-(L-Arginino)succinate. ATP + L-Citrulline + L-Aspartate <=> AMP + Diphosphate + N-(L-Arginino)succinate (R01954, EC 6.3.4.5). Catalysed by argininosuccinate synthase: argG (SBG_2919).
5. N-(L-Arginino)succinate <=> L-Arginine. N-(L-Arginino)succinate <=> Fumarate + L-Arginine (R01086, EC 4.3.2.1). Catalysed by argininosuccinate lyase: argH (SBG_3614).
6. L-Arginine <=> CO2 + Ammonia. Reaction R13308. No gene is listed for this step.

[dTDP-L-Rha biosynthesis, Glc-1P => dTDP-L-Rha (module M00793, partly present)]
1. D-Glucose 1-phosphate <=> dTDP-glucose. dTTP + D-Glucose 1-phosphate <=> Diphosphate + dTDP-glucose (R02328, EC 2.7.7.24). Catalysed by glucose-1-phosphate thymidylyltransferase: rffH (SBG_3466).
2. dTDP-glucose <=> dTDP-4-oxo-6-deoxy-D-glucose. dTDP-glucose <=> dTDP-4-oxo-6-deoxy-D-glucose + H2O (R06513, EC 4.2.1.46). Catalysed by dTDP-glucose 4,6-dehydratase: rffG (SBG_3465).
3. dTDP-4-oxo-6-deoxy-D-glucose <=> dTDP-4-dehydro-beta-L-rhamnose. Reaction R06514. No gene is listed for this step.
4. dTDP-4-dehydro-beta-L-rhamnose <=> dTDP-L-rhamnose. Reaction R02777. No gene is listed for this step.

[Further reactions]
- 3-Oxo-OPC8-CoA <=> OPC6-CoA. OPC6-CoA + Acetyl-CoA <=> CoA + 3-Oxo-OPC8-CoA (R07891, EC 2.3.1.16). Catalysed by acetyl-CoA acyltransferase: SBG_2168, fadA (SBG_3513).
- 3-Oxo-OPC6-CoA <=> OPC4-CoA. OPC4-CoA + Acetyl-CoA <=> CoA + 3-Oxo-OPC6-CoA (R07895, EC 2.3.1.16). Catalysed by acetyl-CoA acyltransferase: SBG_2168, fadA.
- 3-Oxo-OPC4-CoA <=> (+)-7-Isojasmonic acid CoA. (+)-7-Isojasmonic acid CoA + Acetyl-CoA <=> CoA + 3-Oxo-OPC4-CoA (R07899, EC 2.3.1.16). Catalysed by acetyl-CoA acyltransferase: SBG_2168, fadA.
- Acetyl-CoA <=> Acetoacetyl-CoA. 2 Acetyl-CoA <=> CoA + Acetoacetyl-CoA (R00238, EC 2.3.1.16, 2.3.1.9). Catalysed by acetyl-CoA C-acetyltransferase: yqeF (SBG_2624); acetyl-CoA acyltransferase: SBG_2168, fadA.
- trans-Anhydromevalonate 5-phosphate <=> Isopentenyl phosphate. trans-Anhydromevalonate 5-phosphate <=> Isopentenyl phosphate + CO2 (R12895, EC 4.1.1.126). Catalysed by flavin prenyltransferase: ubiX, SBG_2535.
- 2-Phosphoglycolate <=> Glycolate. 2-Phosphoglycolate + H2O <=> Glycolate + Orthophosphate (R01334, EC 3.1.3.18). Catalysed by phosphoglycolate phosphatase: gph (SBG_3089).
- Hydrogen peroxide <=> Oxygen. 2 Hydrogen peroxide <=> Oxygen + 2 H2O (R00009, EC 1.11.1.6). Catalysed by catalase: katE (SBG_1172).
- Glycine <=> L-Serine. 5,10-Methylenetetrahydrofolate + Glycine + H2O <=> Tetrahydrofolate + L-Serine (R00945, EC 2.1.2.1). Catalysed by glycine hydroxymethyltransferase: glyA (SBG_2329).
- Hydroxypyruvate <=> D-Glycerate. D-Glycerate + NAD+ <=> Hydroxypyruvate + NADH + H+ (R01388, EC 1.1.1.81). Catalysed by glyoxylate/hydroxypyruvate/2-ketogluconate reductase: yiaE (SBG_3243); glyoxylate/hydroxypyruvate reductase: SBG_0973.
- Hydroxypyruvate <=> D-Glycerate. D-Glycerate + NADP+ <=> Hydroxypyruvate + NADPH + H+ (R01392, EC 1.1.1.79, 1.1.1.81). Catalysed by glyoxylate/hydroxypyruvate/2-ketogluconate reductase: yiaE; glyoxylate/hydroxypyruvate reductase: SBG_0973.
- Glycine <=> Ammonia. Glycine + Tetrahydrofolate + NAD+ <=> 5,10-Methylenetetrahydrofolate + Ammonia + CO2 + NADH + H+ (R01221, EC 1.4.1.27). Catalysed by glycine cleavage system P protein (glycine dehydrogenase): gcvP (SBG_2646); dihydrolipoyl dehydrogenase: lpdA (SBG_0149); glycine cleavage system T protein (aminomethyltransferase): gcvT (SBG_2648); glycine cleavage system H protein: gcvH (SBG_2647).
- 3,4-Dihydroxy-L-phenylalanine <=> 4,5-seco-Dopa. 3,4-Dihydroxy-L-phenylalanine + Oxygen <=> 4,5-seco-Dopa (R08836, EC 1.13.11.-). Catalysed by 4,5-DOPA dioxygenase extradiol: SBG_2782.
- D-Fructose 6-phosphate <=> D-Mannose 6-phosphate. D-Mannose 6-phosphate <=> D-Fructose 6-phosphate (R00772, EC 5.3.1.8). Catalysed by mannose-6-phosphate isomerase: manA (SBG_1294).
- D-Mannose 6-phosphate <=> D-Mannose 1-phosphate (R01818, EC 5.4.2.8). Catalysed by phosphomannomutase: manC2 (SBG_0612), manB (SBG_1923).
- D-Mannose 1-phosphate <=> GDP-mannose. GTP + D-Mannose 1-phosphate <=> Diphosphate + GDP-mannose (R00885, EC 2.7.7.13). Catalysed by mannose-1-phosphate guanylyltransferase: manB2 (SBG_0611), manC (SBG_1924).
- Anthraniloyl-CoA <=> 2-Methylquinolin-4-ol. Anthraniloyl-CoA + 2 Malonyl-CoA <=> 2-Methylquinolin-4-ol + 3 CO2 + 3 CoA (R12049, EC 2.3.1.-). Catalysed by acyl carrier protein: acpP (SBG_1034), sipF (SBG_2501).
- Indoleglycerol phosphate <=> Indole. Indoleglycerol phosphate <=> Indole + D-Glyceraldehyde 3-phosphate (R02340, EC 4.2.1.20). Catalysed by tryptophan synthase alpha chain: trpA; tryptophan synthase beta chain: trpB.
- L-Methionine <=> S-Adenosyl-L-methionine. Orthophosphate + Diphosphate + S-Adenosyl-L-methionine <=> ATP + L-Methionine + H2O (R00177, EC 2.5.1.6). Catalysed by S-adenosylmethionine synthetase: metK (SBG_2690).
- Prephenate <=> L-Arogenate. Oxaloacetate + L-Arogenate <=> L-Aspartate + Prephenate (R01731, EC 2.6.1.57). Catalysed by aromatic-amino-acid transaminase: tyrB.
- L-Arogenate <=> L-Phenylalanine. L-Arogenate <=> L-Phenylalanine + H2O + CO2 (R00691, EC 4.2.1.51). Catalysed by chorismate mutase / prephenate dehydratase: pheA.
- L-Lysine <=> Cadaverine. L-Lysine <=> Cadaverine + CO2 (R00462, EC 4.1.1.18). Catalysed by lysine decarboxylase: ldcC (SBG_0225), cadA (SBG_2334).
- L-Glutamate + L-Cysteine => gamma-L-Glutamyl-L-cysteine. ATP + L-Glutamate + L-Cysteine <=> ADP + Orthophosphate + gamma-L-Glutamyl-L-cysteine (R00894, EC 6.3.2.2). Catalysed by glutamate---cysteine ligase: gshA (SBG_2443).
- trans,trans-Farnesyl diphosphate <=> di-trans,poly-cis-Undecaprenyl diphosphate. trans,trans-Farnesyl diphosphate + 8 Isopentenyl diphosphate <=> di-trans,poly-cis-Undecaprenyl diphosphate + 8 Diphosphate (R06447, EC 2.5.1.31). Catalysed by undecaprenyl diphosphate synthase: SBG_0212.
- trans,trans-Farnesyl diphosphate <=> all-trans-Octaprenyl diphosphate. trans,trans-Farnesyl diphosphate + 5 Isopentenyl diphosphate <=> all-trans-Octaprenyl diphosphate + 5 Diphosphate (R09248, EC 2.5.1.90). Catalysed by octaprenyl-diphosphate synthase: ispB (SBG_2932).
- Acyl-carrier protein + Malonyl-CoA <=> Malonyl-[acyl-carrier protein]. Malonyl-CoA + Acyl-carrier protein <=> CoA + Malonyl-[acyl-carrier protein] (R01626, EC 2.3.1.39). Catalysed by [acyl-carrier-protein] S-malonyltransferase: fabD (SBG_1032).
- Acetyl-CoA <=> Malonyl-CoA. ATP + Acetyl-CoA + HCO3- <=> ADP + Orthophosphate + Malonyl-CoA (R00742, EC 6.4.1.2). Catalysed by acetyl-CoA carboxylase, biotin carboxylase subunit: accC (SBG_2997); acetyl-CoA carboxylase carboxyl transferase subunit alpha: accA (SBG_0223); acetyl-CoA carboxylase carboxyl transferase subunit beta: accD (SBG_2148).
- Acetate <=> Acetyl-CoA. ATP + Acetate + CoA <=> AMP + Diphosphate + Acetyl-CoA (R00235, EC 6.2.1.1). Catalysed by acetyl-CoA synthetase: acs (SBG_3718).
- Propanoyl-CoA + Acetyl-CoA <=> 2-Methylacetoacetyl-CoA. Propanoyl-CoA + Acetyl-CoA <=> CoA + 2-Methylacetoacetyl-CoA (R00927, EC 2.3.1.16). Catalysed by acetyl-CoA acyltransferase: SBG_2168, fadA.
- cis-beta-D-Glucosyl-2-hydroxycinnamate <=> cis-2-Hydroxycinnamate. cis-beta-D-Glucosyl-2-hydroxycinnamate + H2O <=> cis-2-Hydroxycinnamate + D-Glucose (R04998, EC 3.2.1.21). Catalysed by beta-glucosidase: bglX (SBG_1979).
- Acetaldehyde <=> Acetate. Acetaldehyde + NADP+ + H2O <=> Acetate + NADPH + H+ (R00711, EC 1.2.1.-). Catalysed by aldehyde dehydrogenase: aldB (SBG_3262).
- Malonyl-CoA <=> Dodecanoyl-[acyl-carrier protein]. Malonyl-CoA + Acetyl-CoA <=> Dodecanoyl-[acyl-carrier protein] (R11671). Catalysed by 3-oxoacyl-[acyl-carrier protein] reductase: fabG (SBG_1033); enoyl-[acyl-carrier protein] reductase I: fabI (SBG_1562); [acyl-carrier-protein] S-malonyltransferase: fabD.
- L-Aspartate <=> Oxaloacetate. L-Aspartate + 2-Oxoglutarate <=> Oxaloacetate + L-Glutamate (R00355, EC 2.6.1.1). Catalysed by aspartate aminotransferase: aspC.
- Oxaloacetate <=> Phosphoenolpyruvate. ATP + Oxaloacetate <=> ADP + Phosphoenolpyruvate + CO2 (R00341, EC 4.1.1.49). Catalysed by phosphoenolpyruvate carboxykinase (ATP): pckA (SBG_3105).
- Pyruvate <=> Phosphoenolpyruvate. ATP + Pyruvate + H2O <=> AMP + Phosphoenolpyruvate + Orthophosphate (R00199, EC 2.7.9.2). Catalysed by pyruvate, water dikinase: ppsA (SBG_1201).
- Pyruvate <=> Phosphoenolpyruvate. ATP + Pyruvate <=> ADP + Phosphoenolpyruvate (R00200, EC 2.7.1.40). Catalysed by pyruvate kinase: pykF (SBG_1217), pykA (SBG_1725).
- Pyruvate <=> Acetyl-CoA. Pyruvate + CoA + NAD+ <=> Acetyl-CoA + CO2 + NADH + H+ (R00209, EC 1.2.1.104). Catalysed by pyruvate dehydrogenase E1 component: aceE (SBG_0147); dihydrolipoyl dehydrogenase: lpdA; pyruvate dehydrogenase E2 component (dihydrolipoyllysine-residue acetyltransferase): aceF (SBG_0148).
- Pyruvate <=> Acetyl-CoA. 2 Reduced ferredoxin + Acetyl-CoA + CO2 + 2 H+ <=> 2 Oxidized ferredoxin + Pyruvate + CoA (R01196, EC 1.2.7.1). Catalysed by pyruvate-ferredoxin/flavodoxin oxidoreductase: SBG_1488.
- 4-Coumarate <=> 4-Hydroxystyrene. 4-Coumarate <=> 4-Hydroxystyrene + CO2 (R02952, EC 4.1.1.102). Catalysed by flavin prenyltransferase: ubiX, SBG_2535.
- Sinapyl alcohol <=> Syringyl lignin (R03919, EC 1.11.1.21). Catalysed by catalase-peroxidase: katG (SBG_3605).
- L-Tyrosine <=> 3-(4-Hydroxyphenyl)pyruvate. L-Tyrosine + 2-Oxoglutarate <=> 3-(4-Hydroxyphenyl)pyruvate + L-Glutamate (R00734, EC 2.6.1.1, 2.6.1.57, 2.6.1.9). Catalysed by aspartate aminotransferase: aspC; histidinol-phosphate aminotransferase: hisC; aromatic-amino-acid transaminase: tyrB.
- Coniferyl alcohol <=> Guaiacyl lignin (R02596, EC 1.11.1.21). Catalysed by catalase-peroxidase: katG.
- 4-Coumaryl alcohol <=> p-Hydroxyphenyl lignin (R04007, EC 1.11.1.21). Catalysed by catalase-peroxidase: katG.
- Dimethylallyl diphosphate <=> tRNA containing 6-isopentenyladenosine. Dimethylallyl diphosphate + tRNA adenine <=> Diphosphate + tRNA containing 6-isopentenyladenosine (R01122, EC 2.5.1.75). Catalysed by tRNA dimethylallyltransferase: miaA (SBG_3804).
- Dimethylallyl diphosphate <=> 1-Hydroxy-2-methyl-2-butenyl 4-diphosphate. Dimethylallyl diphosphate + 2 Oxidized ferredoxin + H2O <=> 1-Hydroxy-2-methyl-2-butenyl 4-diphosphate + 2 Reduced ferredoxin + 2 H+ (R08210, EC 1.17.7.4). Catalysed by 4-hydroxy-3-methylbut-2-en-1-yl diphosphate reductase: lytB.
- Menaquinone <=> Menaquinol. Menaquinone + H+ + NADH <=> Menaquinol + NAD+ (R02964, EC 1.6.5.2). Catalysed by NAD(P)H dehydrogenase (quinone): wrbA (SBG_0963); NAD(P)H dehydrogenase (quinone): ytfG (SBG_3845).
- Isochorismate <=> (2S,3S)-2,3-Dihydro-2,3-dihydroxybenzoate. Isochorismate + H2O <=> (2S,3S)-2,3-Dihydro-2,3-dihydroxybenzoate + Pyruvate (R03037, EC 3.3.2.1). Catalysed by bifunctional isochorismate lyase / aryl carrier protein: entB (SBG_0505).
- (2S,3S)-2,3-Dihydro-2,3-dihydroxybenzoate <=> 2,3-Dihydroxybenzoate. (2S,3S)-2,3-Dihydro-2,3-dihydroxybenzoate + NAD+ <=> 2,3-Dihydroxybenzoate + NADH + H+ (R01505, EC 1.3.1.28). Catalysed by 2,3-dihydro-2,3-dihydroxybenzoate dehydrogenase: entA (SBG_0506).
- 2,3-Dihydroxybenzoate <=> Enterochelin. 6 ATP + 3 2,3-Dihydroxybenzoate + 3 L-Serine <=> Enterochelin + 6 AMP + 6 Diphosphate (R07644, EC 6.3.2.14). Catalysed by bifunctional isochorismate lyase / aryl carrier protein: entB; enterobactin synthetase component D / holo-[acyl-carrier protein] synthase: entD (SBG_0492); 2,3-dihydroxybenzoate---[aryl-carrier protein] ligase: entE (SBG_0504); L-serine---[L-seryl-carrier protein] ligase: entF (SBG_0496).
- Phylloquinol <=> Phylloquinone. Phylloquinone + NADH + H+ <=> Phylloquinol + NAD+ (R03816, EC 1.6.5.2). Catalysed by NAD(P)H dehydrogenase (quinone): wrbA; NAD(P)H dehydrogenase (quinone): ytfG.
- L-Valine <=> 3-Methyl-2-oxobutanoic acid. L-Valine + Pyruvate <=> 3-Methyl-2-oxobutanoic acid + L-Alanine (R01215, EC 2.6.1.66). Catalysed by valine--pyruvate aminotransferase: avtA (SBG_3259); alanine-synthesizing transaminase: SBG_2117.
- 2-Oxoglutarate <=> Succinyl-CoA. 2-Oxoglutarate + CoA + NAD+ <=> Succinyl-CoA + CO2 + NADH + H+ (R08549, EC 1.2.1.105). Catalysed by 2-oxoglutarate dehydrogenase E1 component: sucA (SBG_0630); dihydrolipoyl dehydrogenase: lpdA; 2-oxoglutarate dehydrogenase E2 component (dihydrolipoamide succinyltransferase): sucB (SBG_0631).
- L-Glutamate <=> 2-Oxoglutarate. 2 L-Glutamate + NADP+ <=> L-Glutamine + 2-Oxoglutarate + NADPH + H+ (R00114, EC 1.4.1.13). Catalysed by glutamate synthase (NADPH) large chain: gltB (SBG_2960); glutamate synthase (NADPH) small chain: gltD (SBG_2961).
- L-Glutamate <=> L-Glutamyl 5-phosphate. ATP + L-Glutamate <=> ADP + L-Glutamyl 5-phosphate (R00239, EC 2.7.2.11). Catalysed by glutamate 5-kinase: proB (SBG_0261).
- L-Glutamate <=> N-Acetyl-L-glutamate. Acetyl-CoA + L-Glutamate <=> CoA + N-Acetyl-L-glutamate (R00259, EC 2.3.1.1). Catalysed by amino-acid N-acetyltransferase: argA (SBG_2598).
- N-Acetyl-L-glutamate <=> N-Acetyl-L-glutamate 5-phosphate. ATP + N-Acetyl-L-glutamate <=> ADP + N-Acetyl-L-glutamate 5-phosphate (R02649, EC 2.7.2.8). Catalysed by acetylglutamate kinase: argB (SBG_3613).
- Uroporphyrinogen I <=> Coproporphyrinogen I. Uroporphyrinogen I <=> Coproporphyrinogen I + 4 CO2 (R04972, EC 4.1.1.37). Catalysed by uroporphyrinogen decarboxylase: hemE.
- Heme <=> Heme O. Heme + H2O + trans,trans-Farnesyl diphosphate <=> Heme O + Diphosphate (R07411, EC 2.5.1.141). Catalysed by heme o synthase: cyoE (SBG_0384).
- 3-Phospho-D-glycerate <=> 3-Phospho-D-glyceroyl phosphate. ATP + 3-Phospho-D-glycerate <=> ADP + 3-Phospho-D-glyceroyl phosphate (R01512, EC 2.7.2.3). Catalysed by phosphoglycerate kinase: pgk (SBG_2673).
- 3-Phospho-D-glycerate <=> 3-Phosphonooxypyruvate. 3-Phospho-D-glycerate + NAD+ <=> 3-Phosphonooxypyruvate + NADH + H+ (R01513, EC 1.1.1.95). Catalysed by D-3-phosphoglycerate dehydrogenase / 2-oxoglutarate reductase: serA (SBG_2655).
- L-Serine <=> Pyruvate. L-Serine <=> Pyruvate + Ammonia (R00220, EC 4.3.1.17, 4.3.1.19). Catalysed by L-serine dehydratase: sdaA (SBG_1683), sdaC2 (SBG_2009), sdaB (SBG_2586), tdcG (SBG_2877); threonine dehydratase: tdcB (SBG_2881), ilvA (SBG_3449).
- L-Serine <=> O-Phospho-L-serine. O-Phospho-L-serine + H2O <=> L-Serine + Orthophosphate (R00582, EC 3.1.3.3). Catalysed by phosphoserine phosphatase: serB (SBG_3985).
- O-Phospho-L-serine <=> 3-Phosphonooxypyruvate. O-Phospho-L-serine + 2-Oxoglutarate <=> 3-Phosphonooxypyruvate + L-Glutamate (R04173, EC 2.6.1.52). Catalysed by phosphoserine aminotransferase: serC (SBG_0831).
- L-Cystathionine <=> L-Homocysteine. L-Cystathionine + H2O <=> L-Homocysteine + Ammonia + Pyruvate (R01286, EC 4.4.1.13). Catalysed by cysteine-S-conjugate beta-lyase: metC (SBG_2758); cysteine-S-conjugate beta-lyase: malY (SBG_1290).
- L-Homocysteine <=> L-Methionine. 5-Methyltetrahydrofolate + L-Homocysteine <=> Tetrahydrofolate + L-Methionine (R00946, EC 2.1.1.13). Catalysed by 5-methyltetrahydrofolate--homocysteine methyltransferase: metH (SBG_3657).
- 2-(2'-Methylthio)ethylmalic acid <=> 3-(2'-Methylthio)ethylmalic acid (R08620, EC 4.2.1.170). Catalysed by 3-isopropylmalate/(R)-2-methylmalate dehydratase large subunit: leuC.
- 2-Oxo-5-methylthiopentanoic acid <=> Homomethionine. 2-Oxo-5-methylthiopentanoic acid + L-Amino acid <=> Homomethionine + 2-Oxo acid (R08622, EC 2.6.1.-). Catalysed by branched-chain amino acid aminotransferase: ilvE.
- L-Homocysteine <=> L-Methionine. 5-Methyltetrahydropteroyltri-L-glutamate + L-Homocysteine <=> Tetrahydropteroyltri-L-glutamate + L-Methionine (R04405, EC 2.1.1.14). Catalysed by 5-methyltetrahydropteroyltriglutamate--homocysteine methyltransferase: metE (SBG_3499).
- L-Homocysteine <=> L-Methionine. S-Methyl-L-methionine + L-Homocysteine <=> 2 L-Methionine (R11063, EC 2.1.1.10). Catalysed by homocysteine S-methyltransferase: mmuM (SBG_0327).
- D-Glycerate <=> 2-Phospho-D-glycerate. D-Glycerate + ATP <=> 2-Phospho-D-glycerate + ADP (R08572, EC 2.7.1.165). Catalysed by glycerate 2-kinase: SBG_2272, SBG_2575, SBG_2883.
- 2-Phospho-D-glycerate <=> Phosphoenolpyruvate. 2-Phospho-D-glycerate <=> Phosphoenolpyruvate + H2O (R00658, EC 4.2.1.11). Catalysed by enolase 1/2/3: eno (SBG_2568).
- 2-Phospho-D-glycerate <=> 3-Phospho-D-glycerate (R01518, EC 5.4.2.11, 5.4.2.12). Catalysed by 2,3-bisphosphoglycerate-dependent phosphoglycerate mutase: gpmA (SBG_0655); 2,3-bisphosphoglycerate-independent phosphoglycerate mutase: SBG_3286; 2,3-bisphosphoglycerate-dependent phosphoglycerate mutase: gpmB (SBG_3992).
- Ammonia <=> Carbamoyl phosphate. ATP + Ammonia + HCO3- <=> ADP + Carbamoyl phosphate + H2O (R00150, EC 2.7.2.2). Catalysed by carbamate kinase: arcC (SBG_2671), SBG_3886.
- Ammonia <=> L-Glutamine. L-Glutamine + H2O <=> L-Glutamate + Ammonia (R00256, EC 3.5.1.2, 6.3.5.5). Catalysed by glutaminase: SBG_1351; carbamoyl-phosphate synthase large subunit: carB; carbamoyl-phosphate synthase small subunit: carA.
- L-Proline <=> (S)-1-Pyrroline-5-carboxylate. L-Proline + NAD+ <=> (S)-1-Pyrroline-5-carboxylate + NADH + H+ (R01248, EC 1.5.1.2). Catalysed by pyrroline-5-carboxylate reductase: proC (SBG_0342).
- L-Proline <=> (S)-1-Pyrroline-5-carboxylate. L-Proline + NADP+ <=> (S)-1-Pyrroline-5-carboxylate + NADPH + H+ (R01251, EC 1.5.1.2). Catalysed by pyrroline-5-carboxylate reductase: proC.
- L-Proline <=> (S)-1-Pyrroline-5-carboxylate. L-Proline + Quinone <=> (S)-1-Pyrroline-5-carboxylate + Hydroquinone (R01253, EC 1.5.5.2). Catalysed by RHH-type transcriptional regulator, proline utilization regulon repressor / proline dehydrogenase / delta 1-pyrroline-5-carboxylate dehydrogenase: putA (SBG_0967).
- ATP + Glycerol <=> ADP + sn-Glycerol 3-phosphate (R00847, EC 2.7.1.30). Catalysed by glycerol kinase: glpK (SBG_3586).
- Links Glycerol and Glycerone. Glycerol + NAD+ <=> Glycerone + NADH + H+ (R01034, EC 1.1.1.6). Catalysed by glycerol dehydrogenase: gldA (SBG_3606).
- Phosphatidate <=> CDP-diacylglycerol. CDP-diacylglycerol + H2O <=> CMP + Phosphatidate (R01797, EC 3.6.1.26). Catalysed by CDP-diacylglycerol pyrophosphatase: cdh (SBG_3576).
- CDP-diacylglycerol <=> Phosphatidylserine. CDP-diacylglycerol + L-Serine <=> CMP + Phosphatidylserine (R01800, EC 2.7.8.8). Catalysed by CDP-diacylglycerol---serine O-phosphatidyltransferase: pssA (SBG_2370).
- Phosphatidylserine <=> Phosphatidylethanolamine. Phosphatidylserine <=> Phosphatidylethanolamine + CO2 (R02055, EC 4.1.1.65). Catalysed by phosphatidylserine decarboxylase: psd (SBG_3796).
- Phosphatidate <=> CDP-diacylglycerol. CTP + Phosphatidate <=> Diphosphate + CDP-diacylglycerol (R01799, EC 2.7.7.41). Catalysed by phosphatidate cytidylyltransferase: cdsA (SBG_0213), SBG_1478.
- Phosphatidate <=> 1-Acyl-sn-glycerol 3-phosphate. Phosphatidate + CoA <=> 1-Acyl-sn-glycerol 3-phosphate + Acyl-CoA (R02241, EC 2.3.1.51). Catalysed by 1-acyl-sn-glycerol-3-phosphate acyltransferase: plsC (SBG_2767).
- 1,2-Diacyl-sn-glycerol <=> Phosphatidate. ATP + 1,2-Diacyl-sn-glycerol <=> ADP + Phosphatidate (R02240, EC 2.7.1.107). Catalysed by diacylglycerol kinase (ATP): dgkA (SBG_3681).
